A KEGG organism pathway
Organism: Stenotrophomonas sp. P2112 (Prokaryotes > Bacteria > other Gammaproteobacteria > Stenotrophomonas)
The steps and any description are KEGG's general ones. This genome's genes are matched to them by orthology.
Only part of this genome's gene assignments is listed here.

Reactions:
* UDP-N-acetyl-alpha-D-glucosamine => UDP-N-acetyl-3-(1-carboxyvinyl)-D-glucosamine. Phosphoenolpyruvate + UDP-N-acetyl-alpha-D-glucosamine <=> UDP-N-acetyl-3-(1-carboxyvinyl)-D-glucosamine + Orthophosphate (R00660, EC 2.5.1.7). Catalysed by UDP-N-acetylglucosamine 1-carboxyvinyltransferase: murA (ACEPA4_05010).
* UDP-N-acetyl-3-(1-carboxyvinyl)-D-glucosamine => UDP-N-acetylmuramate. UDP-N-acetylmuramate + NAD+ <=> UDP-N-acetyl-3-(1-carboxyvinyl)-D-glucosamine + NADH + H+ (R03191, EC 1.3.1.98). Catalysed by UDP-N-acetylmuramate dehydrogenase: murB (ACEPA4_08850).
* UDP-N-acetylmuramate => UDP-N-acetylmuramoyl-L-alanine. ATP + UDP-N-acetylmuramate + L-Alanine <=> ADP + Orthophosphate + UDP-N-acetylmuramoyl-L-alanine (R03193, EC 6.3.2.8). Catalysed by UDP-N-acetylmuramate--alanine ligase: murC (ACEPA4_03265).
* UDP-N-acetylmuramoyl-L-alanyl-gamma-D-glutamyl-L-lysine + D-Alanyl-D-alanine => UDPMurNAc(oyl-L-Ala-D-gamma-Glu-L-Lys-D-Ala-D-Ala). ATP + UDP-N-acetylmuramoyl-L-alanyl-gamma-D-glutamyl-L-lysine + D-Alanyl-D-alanine <=> ADP + Orthophosphate + UDPMurNAc(oyl-L-Ala-D-gamma-Glu-L-Lys-D-Ala-D-Ala) (R04573, EC 6.3.2.10). Catalysed by UDP-N-acetylmuramoyl-tripeptide--D-alanyl-D-alanine ligase: murF (ACEPA4_03245).
* UDPMurNAc(oyl-L-Ala-D-gamma-Glu-L-Lys-D-Ala-D-Ala) + di-trans,poly-cis-Undecaprenyl phosphate => MurAc(oyl-L-Ala-D-gamma-Glu-L-Lys-D-Ala-D-Ala)-diphospho-undecaprenol. UDPMurNAc(oyl-L-Ala-D-gamma-Glu-L-Lys-D-Ala-D-Ala) + di-trans,poly-cis-Undecaprenyl phosphate <=> UMP + MurAc(oyl-L-Ala-D-gamma-Glu-L-Lys-D-Ala-D-Ala)-diphospho-undecaprenol (R05629, EC 2.7.8.13). Catalysed by phospho-N-acetylmuramoyl-pentapeptide-transferase: mraY (ACEPA4_03250).
* MurAc(oyl-L-Ala-D-gamma-Glu-L-Lys-D-Ala-D-Ala)-diphospho-undecaprenol => Undecaprenyl-diphospho-N-acetylmuramoyl-(N-acetylglucosamine)-L-alanyl-gamma-D-glutamyl-L-lysyl-D-alanyl-D-alanine. MurAc(oyl-L-Ala-D-gamma-Glu-L-Lys-D-Ala-D-Ala)-diphospho-undecaprenol + UDP-N-acetyl-alpha-D-glucosamine <=> Undecaprenyl-diphospho-N-acetylmuramoyl-(N-acetylglucosamine)-L-alanyl-gamma-D-glutamyl-L-lysyl-D-alanyl-D-alanine + UDP (R05662, EC 2.4.1.227). Catalysed by UDP-N-acetylglucosamine--N-acetylmuramyl-(pentapeptide) pyrophosphoryl-undecaprenol N-acetylglucosamine transferase: murG (ACEPA4_03260).
* UDP-N-acetylmuramoyl-L-alanyl-gamma-D-glutamyl-meso-2,6-diaminopimelate + D-Alanyl-D-alanine => UDP-N-acetylmuramoyl-L-alanyl-D-glutamyl-6-carboxy-L-lysyl-D-alanyl-D-alanine. ATP + UDP-N-acetylmuramoyl-L-alanyl-gamma-D-glutamyl-meso-2,6-diaminopimelate + D-Alanyl-D-alanine <=> ADP + Orthophosphate + UDP-N-acetylmuramoyl-L-alanyl-D-glutamyl-6-carboxy-L-lysyl-D-alanyl-D-alanine (R04617, EC 6.3.2.10). Catalysed by UDP-N-acetylmuramoyl-tripeptide--D-alanyl-D-alanine ligase: murF.
* UDP-N-acetylmuramoyl-L-alanyl-D-glutamyl-6-carboxy-L-lysyl-D-alanyl-D-alanine + di-trans,poly-cis-Undecaprenyl phosphate => Undecaprenyl-diphospho-N-acetylmuramoyl-L-alanyl-D-glutamyl-meso-2,6-diaminopimeloyl-D-alanyl-D-alanine. UDP-N-acetylmuramoyl-L-alanyl-D-glutamyl-6-carboxy-L-lysyl-D-alanyl-D-alanine + di-trans,poly-cis-Undecaprenyl phosphate <=> UMP + Undecaprenyl-diphospho-N-acetylmuramoyl-L-alanyl-D-glutamyl-meso-2,6-diaminopimeloyl-D-alanyl-D-alanine (R05630, EC 2.7.8.13). Catalysed by phospho-N-acetylmuramoyl-pentapeptide-transferase: mraY.
* Undecaprenyl-diphospho-N-acetylmuramoyl-L-alanyl-D-glutamyl-meso-2,6-diaminopimeloyl-D-alanyl-D-alanine => Undecaprenyl-diphospho-N-acetylmuramoyl-(N-acetylglucosamine)-L-alanyl-D-glutamyl-meso-2,6-diaminopimeloyl-D-alanyl-D-alanine. Undecaprenyl-diphospho-N-acetylmuramoyl-L-alanyl-D-glutamyl-meso-2,6-diaminopimeloyl-D-alanyl-D-alanine + UDP-N-acetyl-alpha-D-glucosamine <=> Undecaprenyl-diphospho-N-acetylmuramoyl-(N-acetylglucosamine)-L-alanyl-D-glutamyl-meso-2,6-diaminopimeloyl-D-alanyl-D-alanine + UDP (R05032, EC 2.4.1.227). Catalysed by UDP-N-acetylglucosamine--N-acetylmuramyl-(pentapeptide) pyrophosphoryl-undecaprenol N-acetylglucosamine transferase: murG.
* UDP-N-acetylmuramoyl-L-alanine => UDP-N-acetyl-alpha-D-muramoyl-L-alanyl-L-glutamate. ATP + UDP-N-acetylmuramoyl-L-alanine + L-Glutamate <=> ADP + Orthophosphate + UDP-N-acetyl-alpha-D-muramoyl-L-alanyl-L-glutamate (R12272, EC 6.3.2.53). Catalysed by UDP-N-acetylmuramoyl-L-alanine---L-glutamate ligase: murD (ACEPA4_05265).
* UDP-N-acetyl-alpha-D-muramoyl-L-alanyl-L-glutamate => UDP-N-acetylmuramoyl-L-alanyl-D-glutamate. ATP + UDP-N-acetyl-alpha-D-muramoyl-L-alanyl-L-glutamate + H2O <=> AMP + Diphosphate + UDP-N-acetylmuramoyl-L-alanyl-D-glutamate (R12271, EC 5.1.1.23). Catalysed by UDP-N-acetyl-alpha-D-muramoyl-L-alanyl-L-glutamate epimerase: murL (ACEPA4_05260).
* UDP-N-acetyl-3-(1-carboxyvinyl)-D-glucosamine => UDP-N-acetylmuramate. UDP-N-acetylmuramate + NADP+ <=> UDP-N-acetyl-3-(1-carboxyvinyl)-D-glucosamine + NADPH + H+ (R03192, EC 1.3.1.98). Catalysed by UDP-N-acetylmuramate dehydrogenase: murB.
* trans,trans-Farnesyl diphosphate => di-trans,poly-cis-Undecaprenyl diphosphate. trans,trans-Farnesyl diphosphate + 8 Isopentenyl diphosphate <=> di-trans,poly-cis-Undecaprenyl diphosphate + 8 Diphosphate (R06447, EC 2.5.1.31). Catalysed by undecaprenyl diphosphate synthase: uppS (ACEPA4_06595).

Other genes on the map:
* ftsW (ACEPA4_03255): peptidoglycan glycosyltransferase [K03588; EC 2.4.99.28]
* mtgA (ACEPA4_15145): peptidoglycan glycosyltransferase [K03814; EC 2.4.99.28]
* mrcB (ACEPA4_15325): penicillin-binding protein 1B [K05365; EC 2.4.99.28, 3.4.16.4]
* pbpC (ACEPA4_14965): penicillin-binding protein 1C [K05367; EC 2.4.99.28]
* mrdA (ACEPA4_17170): penicillin-binding protein 2 [K05515; EC 3.4.16.4]
* rodA (ACEPA4_17160): peptidoglycan glycosyltransferase [K05837; EC 2.4.99.28]
* rodA (ACEPA4_17165): peptidoglycan glycosyltransferase [K05837; EC 2.4.99.28]

The pathway described above: Peptidoglycan biosynthesis - Stenotrophomonas sp. P2112
KEGG pathway stez00550
Class: Metabolism > Glycan biosynthesis and metabolism

Peptidoglycan is a macromolecule made of long aminosugar strands cross-linked by short peptides. It forms the cell wall in bacteria surrounding the cytoplasmic membrane. The glycan strands are typically comprised of repeating N-acetylglucosamine (GlcNAc) and N-acetylmuramic acid (MurNAc) disaccharides. Each MurNAc is linked to a peptide of three to five amino acid residues. Disaccharide subunits are first assembled on the cytoplasmic side of the bacterial membrane on a polyisoprenoid anchor (lipid I and II). Polymerization of disaccharide subunits by transglycosylases and cross-linking of glycan strands by transpeptidases occur on the other side of the membrane. Bacterial cell wall biosynthesis inhibitors form a major class of antibiotics.
